Carotenoid biosynthesis in an organism or community that the file does not name
Subsystem of FNED7-bin-9_model_KBase_model (celawson87/reverseEcology), a genome-scale metabolic model of an organism or community that the file does not name. It holds 3 reactions and 1 gene.
The model file names no subsystems; reactions are grouped by the subsystem or pathway that their identifiers have in BiGG, VMH, KEGG or MetaCyc, so a group may be only a fragment of its pathway.

1. Geranylgeranyl diphosphate geranylgeranyl diphosphate geranylgeranyltransferase, EC 2.5.1.32, 2.5.1.99
   2 Geranylgeranyl diphosphate → PPi + H+ + Prephytoene diphosphate  (cytosol_0)
   Genes: FNED7-bin-9.genome.CDS.2112

2. prephytoene diphosphate geranylgeranyl diphosphate geranylgeranyltransferase, EC 2.5.1.32
   Prephytoene diphosphate → PPi + H+ + 15-cis-Phytoene  (cytosol_0)
   Genes: FNED7-bin-9.genome.CDS.2112

3. prephytoene diphosphate geranylgeranyl diphosphate geranylgeranyltransferase, EC 2.5.1.32
   Prephytoene diphosphate → PPi + H+ + Phytoene  (cytosol_0)
   Genes: FNED7-bin-9.genome.CDS.2112